A KEGG organism pathway
Organism: Altererythrobacter sp. BO-6 (Prokaryotes > Bacteria > Alphaproteobacteria > Altererythrobacter)
Derived from the reference map by orthology, which does not show that the pathway is active here.

Genes:
nth (G6N82_06675): endonuclease III [K10773; EC 3.2.2.-, 4.2.99.18]
G6N82_07590: endonuclease III [K10773; EC 3.2.2.-, 4.2.99.18]
ung (G6N82_07945): uracil-DNA glycosylase [K03648; EC 3.2.2.27]
G6N82_13590: A/G-specific adenine glycosylase [K03575; EC 3.2.2.31]
mutM (G6N82_06645): bifunctional DNA-formamidopyrimidine glycosylase/DNA-(apurinic or apyrimidinic site) lyase [K10563; EC 3.2.2.23, 4.2.99.18]
G6N82_00385: hypothetical protein [K21929; EC 3.2.2.27]
xth (G6N82_07830): exodeoxyribonuclease III [K01142; EC 3.1.11.2]
xth (G6N82_08600): exodeoxyribonuclease III [K01142; EC 3.1.11.2]
polA (G6N82_10070): DNA polymerase I [K02335; EC 2.7.7.7]
recJ (G6N82_01850): single-stranded-DNA-specific exonuclease RecJ [K07462; EC 3.1.-.-]

This pathway is Base excision repair - Altererythrobacter sp. BO-6.
KEGG pathway alh03410
Class: Genetic Information Processing > Replication and repair

Base excision repair (BER) is the predominant DNA damage repair pathway for the processing of small base lesions, derived from oxidation and alkylation damages. BER is normally defined as DNA repair initiated by lesion-specific DNA glycosylases and completed by either of the two sub-pathways: short-patch BER where only one nucleotide is replaced and long-patch BER where 2-13 nucleotides are replaced. Each sub-pathway of BER relies on the formation of protein complexes that assemble at the site of the DNA lesion and facilitate repair in a coordinated fashion. This process of complex formation appears to provide an increase in specificity and efficiency to the BER pathway, thereby facilitating the maintenance of genome integrity by preventing the accumulation of highly toxic repair intermediates.
